One subsystem of EMBL GEMs Cloacibacillus evryensis DSM 19522, a genome-scale metabolic model of Cloacibacillus evryensis DSM 19522: 14 reactions and 17 genes.
The model file names no subsystems; reactions are grouped by the subsystem or pathway that their identifiers have in BiGG, VMH, KEGG or MetaCyc, so a group may be only a fragment of its pathway.

- L-Aspartate + ATP ⇌ 4-Phospho-L-aspartate + ADP in the cytosol. Aspartate kinase (EC 2.7.2.4), encoded by CLOEV_RS06515.
- L-Aspartate 4-semialdehyde + NADP+ + Phosphate ⇌ 4-Phospho-L-aspartate + H+ + NADPH in the cytosol. Aspartate-semialdehyde dehydrogenase (EC 1.2.1.11), encoded by CLOEV_RS06520.
- L-Allo-threonine + NADP+ ⇌ L-2-Amino-3-oxobutanoate + H+ + NADPH in the cytosol. L-allo-threonine dehydrogenase (EC 1.1.1.381), encoded by CLOEV_RS01590.
- L-Homoserine + NADP+ ⇌ L-Aspartate 4-semialdehyde + H+ + NADPH in the cytosol. Homoserine dehydrogenase (NADPH) (EC 1.1.1.3), encoded by CLOEV_RS11230 or CLOEV_RS15060 or CLOEV_RS06515.
- L-Aspartate 4-semialdehyde + Pyruvate → 2,3-Dihydrodipicolinate + H+ + 2 H2O in the cytosol. Dihydrodipicolinate synthase, encoded by WP_051485053.1.
- 2,3-Dihydrodipicolinate + H+ + NADPH → NADP+ + 2,3,4,5-Tetrahydrodipicolinate in the cytosol. Dihydrodipicolinate reductase (NADPH) (EC 1.3.1.26), encoded by CLOEV_RS13420.
- H2O + Succinyl-CoA + 2,3,4,5-Tetrahydrodipicolinate → CoA + N-Succinyl-2-L-amino-6-oxoheptanedioate in the cytosol. Tetrahydrodipicolinate succinylase (EC 2.3.1.117), no gene assigned.
- 2-Oxoglutarate + N-Succinyl-LL-2,6-diaminoheptanedioate ⇌ L-Glutamate + N-Succinyl-2-L-amino-6-oxoheptanedioate in the cytosol. Succinyldiaminopimelate transaminase (EC 2.6.1.17), no gene assigned.
- ATP + L-Homoserine → ADP + H+ + O-Phospho-L-homoserine in the cytosol. Homoserine kinase (EC 2.7.1.39), encoded by thrB.
- H2O + O-Phospho-L-homoserine → Phosphate + L-Threonine in the cytosol. Threonine synthase (EC 4.2.3.1), encoded by thrC.
- H2O + N-Succinyl-LL-2,6-diaminoheptanedioate → LL-2,6-Diaminoheptanedioate + Succinate in the cytosol. Succinyl-diaminopimelate desuccinylase (EC 3.5.1.18), encoded by CLOEV_RS00280 or CLOEV_RS03280 or CLOEV_RS04010 or CLOEV_RS11590 or CLOEV_RS11350.
- LL-2,6-Diaminoheptanedioate ⇌ Meso-2,6-Diaminoheptanedioate in the cytosol. Diaminopimelate epimerase (EC 5.1.1.7), encoded by dapF.
- Meso-2,6-Diaminoheptanedioate + H+ → CO2 + L-Lysine in the cytosol. Diaminopimelate decarboxylase (EC 4.1.1.20), encoded by lysA.
- H+ + L-Lysine → 1,5-Diaminopentane + CO2 in the cytosol. Lysine decarboxylase (EC 4.1.1.18), encoded by CLOEV_RS04460.

Genes: CLOEV_RS06520, CLOEV_RS06515, CLOEV_RS01590, lysA, dapF, CLOEV_RS13420, WP_051485053.1, CLOEV_RS11230, CLOEV_RS15060, thrB, CLOEV_RS04460, CLOEV_RS00280, CLOEV_RS03280, CLOEV_RS04010, CLOEV_RS11590, CLOEV_RS11350, thrC

Subsystem: Threonine and Lysine Metabolism